A KEGG organism pathway
Organism: Enterococcus faecalis DENG1 (Prokaryotes > Bacteria > Bacilli > Enterococcus)
The steps and any description are KEGG's general ones. This genome's genes are matched to them by orthology.

Reaction sequence 1:
(1) Acetyl-CoA <=> Acetyl phosphate. Acetyl-CoA + Orthophosphate <=> CoA + Acetyl phosphate (R00230, EC 2.3.1.8). Catalysed by phosphate acetyltransferase: pta (DENG_01006); putative phosphotransacetylase: DENG_01791.
(2) Acetyl phosphate <=> Acetate. ATP + Acetate <=> ADP + Acetyl phosphate (R00315, EC 2.7.2.1). Catalysed by acetate kinase: ackA (DENG_02140).

Further reactions:
  Acetyl-CoA => Malonyl-CoA. ATP + Acetyl-CoA + HCO3- <=> ADP + Orthophosphate + Malonyl-CoA (R00742, EC 6.4.1.2). Catalysed by acetyl-CoA carboxylase, biotin carboxylase subunit: accC (DENG_02774); acetyl-CoA carboxylase carboxyl transferase subunit alpha: accA (DENG_02771); acetyl-CoA carboxylase carboxyl transferase subunit beta: accD (DENG_02773); acetyl-CoA carboxylase biotin carboxyl carrier protein: accB (DENG_02777).
  Acetyl-CoA => Pyruvate. 2 Reduced ferredoxin + Acetyl-CoA + CO2 + 2 H+ <=> 2 Oxidized ferredoxin + Pyruvate + CoA (R01196, EC 1.2.7.1). Catalysed by pyruvate-ferredoxin/flavodoxin oxidoreductase: nifJ (DENG_02199), nifJ (DENG_02495).
  Acetyl-CoA => Pyruvate. Pyruvate + CoA + Oxidized flavodoxin <=> Acetyl-CoA + CO2 + Reduced flavodoxin (R10866, EC 1.2.8.1). Catalysed by pyruvate-ferredoxin/flavodoxin oxidoreductase: nifJ.
  Pyruvate => Phosphoenolpyruvate. ATP + Pyruvate + Orthophosphate <=> AMP + Phosphoenolpyruvate + Diphosphate (R00206, EC 2.7.9.1). Catalysed by pyruvate, orthophosphate dikinase: ppdK (DENG_01158).
  Pyruvate => Oxaloacetate. ATP + Pyruvate + HCO3- <=> ADP + Orthophosphate + Oxaloacetate (R00344, EC 6.4.1.1). Catalysed by pyruvate carboxylase: pc (DENG_02415).
  Formate + Tetrahydrofolate => 10-Formyltetrahydrofolate. Tetrahydrofolate + Formate + ATP <=> ADP + Orthophosphate + 10-Formyltetrahydrofolate (R00943, EC 6.3.4.3). Catalysed by formate--tetrahydrofolate ligase: fhs (DENG_01904).
  10-Formyltetrahydrofolate => 5,10-Methenyltetrahydrofolate. 5,10-Methenyltetrahydrofolate + H2O <=> 10-Formyltetrahydrofolate + H+ (R01655, EC 3.5.4.9). Catalysed by methylenetetrahydrofolate dehydrogenase (NADP+) / methenyltetrahydrofolate cyclohydrolase: folD (DENG_01109).
  5,10-Methenyltetrahydrofolate => 5,10-Methylenetetrahydrofolate. 5,10-Methylenetetrahydrofolate + NADP+ <=> 5,10-Methenyltetrahydrofolate + NADPH (R01220, EC 1.5.1.5). Catalysed by methylenetetrahydrofolate dehydrogenase (NADP+) / methenyltetrahydrofolate cyclohydrolase: folD.

The pathway described above: Carbon fixation pathways in prokaryotes - Enterococcus faecalis DENG1
KEGG pathway efn00720
Class: Metabolism > Energy metabolism

Modules complete in this genome:
  Phosphate acetyltransferase-acetate kinase pathway, acetyl-CoA => acetate (M00579)
